One subsystem of 166488Maize_C4GEM_vs1.0 (rtsantos3/RiceMM), a genome-scale metabolic model of an organism or community that the file does not name: 6 reactions.
The model file names no subsystems; reactions are grouped by the subsystem or pathway that their identifiers have in BiGG, VMH, KEGG or MetaCyc, so a group may be only a fragment of its pathway.

reaction | equation | compartment | EC | gene rule | PMID
2-oxoglutarate dehydrogenase E1 component, putative / oxoglutarate decarboxylase, putative / alpha-ketoglutaric dehydrogenase, putative | 2-Oxoadipate + Lipoamide → S-Glutaryldihydrolipoamide + CO2_c | cytosol  | - | - | -
2-oxoacid dehydrogenase family protein | Glutaryl-CoA + Dihydrolipoamide ⇌ CoA_c + S-Glutaryldihydrolipoamide | cytosol  | - | - | -
short-chain acyl-CoA oxidase | Glutaryl-CoA + Acceptor → Crotonoyl-CoA + Reduced acceptor + CO2_c | cytosol  | - | - | -
aldehyde dehydrogenase, mitochondrial (ALDH3) | 4-Trimethylammoniobutanal:NAD+ oxidoreductase; 4-Trimethylammoniobutanal + NAD+ + H2O_c → 4-Trimethylammoniobutanoate + NADH + H+_c | cytosol  | - | - | -
glycine hydroxymethyltransferase, putative / serine hydroxymethyltransferase, putative / serine/threonine aldolase, putative | 3-Hydroxy-N6,N6,N6-trimethyl-L-lysine → 4-Trimethylammoniobutanal + Glycine_c | cytosol  | - | - | -
ubiquitin thiolesterase otubain-like protein | Protein N6,N6,N6-trimethyl-L-lysine + H2O_c → N6,N6,N6-Trimethyl-L-lysine + Protein | cytosol  | - | - | -

Subsystem: Lysine degradation